Drains pathway in an organism or community that the file does not name
Subsystem of model_spneumoniaeR6 (BioSystemsUM/biomeneco), a genome-scale metabolic model of an organism or community that the file does not name. It holds 67 reactions.

Boundary reactions, outacellular, both ways: L-Histidine; Putrescine; Glycolaldehyde; Hydrogen peroxide; Formate; L-Methionine; Thiamine; Succinate; L-Alanine; Mannitol; L-Tryptophan; Choline; Xanthosine; Riboflavin; Pyridoxal; Glycerol; L-Serine; L-Isoleucine; L-Arginine; Sucrose; L-Threonine; L-Leucine; Hypoxanthine; alpha-D-Glucose; Stachyose; Lactose; Uracil; L-Asparagine; Raffinose; L-Valine; L-Cysteine; Glycine; Sodium cation; L-Aspartate; Ethanol; D-Galactose; CO2; L-Glutamate; Oxygen; H+; D-Mannose; Orthophosphate; H2O; Fe2+; NH3; Biotin; Sulfate; L-Tyrosine; Pyruvate; L-Phenylalanine; (S)-Lactate; Acetate; Nicotinate; Pantothenate; HCO3-; Spermine; N-Acetyl-D-glucosamine; L-Lysine; Nicotinamide; Biomass; Guanine; Fumarate; L-Proline; Adenine; L-Glutamine; Folate.

Boundary reactions, inlasmic, leaves the system: 5-Methylthio-D-ribose.